A KEGG organism pathway
Organism: Corynebacterium glutamicum ATCC 13032 (Kyowa Hakko) (Prokaryotes > Bacteria > Actinomycetota > Corynebacterium)
Projected from a reference pathway through KEGG orthologs, so not all of it need apply to this organism.

## Reaction sequence 1 (genes listed for only part of it)
1) GTP => Formamidopyrimidine nucleoside triphosphate. GTP + H2O <=> Formamidopyrimidine nucleoside triphosphate (R00428, EC 3.5.4.16). Catalysed by GTP cyclohydrolase IA: Cgl2695.
2) Formamidopyrimidine nucleoside triphosphate => 2,5-Diaminopyrimidine nucleoside triphosphate. Formamidopyrimidine nucleoside triphosphate + H2O <=> 2,5-Diaminopyrimidine nucleoside triphosphate + Formate (R05046, EC 3.5.4.16). Catalysed by GTP cyclohydrolase IA: Cgl2695.
3) 2,5-Diaminopyrimidine nucleoside triphosphate <=> 2,5-Diamino-6-(5'-triphosphoryl-3',4'-trihydroxy-2'-oxopentyl)-amino-4-oxopyrimidine (R05048, EC 3.5.4.16). Catalysed by GTP cyclohydrolase IA: Cgl2695.
4) 2,5-Diamino-6-(5'-triphosphoryl-3',4'-trihydroxy-2'-oxopentyl)-amino-4-oxopyrimidine => 7,8-Dihydroneopterin 3'-triphosphate. 7,8-Dihydroneopterin 3'-triphosphate + H2O <=> 2,5-Diamino-6-(5'-triphosphoryl-3',4'-trihydroxy-2'-oxopentyl)-amino-4-oxopyrimidine (R04639, EC 3.5.4.16). Catalysed by GTP cyclohydrolase IA: Cgl2695.
5) 7,8-Dihydroneopterin 3'-triphosphate => Dihydroneopterin phosphate. Reaction R04638. No gene is listed for this step.
6) Dihydroneopterin phosphate => 7,8-Dihydroneopterin. Reaction R04621. No gene is listed for this step.
* Alternative to steps 5-6: 7,8-Dihydroneopterin 3'-triphosphate => 7,8-Dihydroneopterin. 7,8-Dihydroneopterin 3'-triphosphate + 3 H2O <=> 7,8-Dihydroneopterin + 3 Orthophosphate (R04620, EC 3.1.3.1). Catalysed by alkaline phosphatase: Cgl2457; alkaline phosphatase D: Cgl2265.
7) 7,8-Dihydroneopterin => 6-(Hydroxymethyl)-7,8-dihydropterin. 7,8-Dihydroneopterin <=> Glycolaldehyde + 6-(Hydroxymethyl)-7,8-dihydropterin (R03504, EC 4.1.2.25). Catalysed by 7,8-dihydroneopterin aldolase/epimerase/oxygenase: Cgl2693.
8) 6-(Hydroxymethyl)-7,8-dihydropterin => 6-Hydroxymethyl-7,8-dihydropterin diphosphate. ATP + 6-(Hydroxymethyl)-7,8-dihydropterin <=> AMP + 6-Hydroxymethyl-7,8-dihydropterin diphosphate (R03503, EC 2.7.6.3). Catalysed by 2-amino-4-hydroxy-6-hydroxymethyldihydropteridine diphosphokinase: Cgl2692.
9) From the product of step 7: 6-(Hydroxymethyl)-7,8-dihydropterin => Dihydropteroate. 6-(Hydroxymethyl)-7,8-dihydropterin + 4-Aminobenzoate <=> Dihydropteroate + H2O (R03066, EC 2.5.1.15). Catalysed by dihydropteroate synthase: Cgl2694.
10) From the product of step 8: 6-Hydroxymethyl-7,8-dihydropterin diphosphate => Dihydropteroate. 6-Hydroxymethyl-7,8-dihydropterin diphosphate + 4-Aminobenzoate <=> Diphosphate + Dihydropteroate (R03067, EC 2.5.1.15). Catalysed by dihydropteroate synthase: Cgl2694.
11) Dihydropteroate => Dihydrofolate. ATP + Dihydropteroate + L-Glutamate <=> ADP + Orthophosphate + Dihydrofolate (R02237, EC 6.3.2.12, 6.3.2.17). Catalysed by dihydrofolate synthase / folylpolyglutamate synthase: Cgl2375.
12) Dihydrofolate <=> Tetrahydrofolate. Tetrahydrofolate + NAD+ <=> Dihydrofolate + NADH + H+ (R00936, EC 1.5.1.3). Catalysed by dihydrofolate reductase: Cgl0843. Alternatively: Tetrahydrofolate + NADP+ <=> Dihydrofolate + NADPH + H+ (R00939, EC 1.5.1.3). Catalysed by dihydrofolate reductase: Cgl0843.

## Reaction sequence 2 (genes listed for only part of it)
1) GTP => (8S)-3',8-Cyclo-7,8-dihydroguanosine 5'-triphosphate. GTP + S-Adenosyl-L-methionine + Reduced acceptor <=> (8S)-3',8-Cyclo-7,8-dihydroguanosine 5'-triphosphate + 5'-Deoxyadenosine + L-Methionine + Acceptor (R09394, EC 4.1.99.22). Catalysed by GTP 3',8-cyclase: Cgl1197.
2) (8S)-3',8-Cyclo-7,8-dihydroguanosine 5'-triphosphate => Precursor Z. (8S)-3',8-Cyclo-7,8-dihydroguanosine 5'-triphosphate + H2O <=> Precursor Z + Diphosphate (R11372, EC 4.6.1.17). Catalysed by cyclic pyranopterin monophosphate synthase: Cgl0211.
3) Precursor Z => Molybdopterin. Precursor Z + 2 Thiocarboxy-[sulfur-carrier protein] <=> Molybdopterin + 2 Sulfur-carrier protein (R09395, EC 2.8.1.12). Catalysed by molybdopterin synthase catalytic subunit: Cgl0209.
4) Molybdopterin => Adenylated molybdopterin. Reaction R09726. No gene is listed for this step.
5) Adenylated molybdopterin => Molybdoenzyme molybdenum cofactor. Adenylated molybdopterin + Molybdate <=> Molybdoenzyme molybdenum cofactor + AMP + H2O (R09735, EC 2.10.1.1). Catalysed by molybdopterin molybdotransferase: Cgl0212, Cgl0883, Cgl1196.

## Further reactions
* GTP => 2,5-Diamino-6-(5-phospho-D-ribosylamino)pyrimidin-4(3H)-one. GTP + 4 H2O <=> Formate + 2,5-Diamino-6-(5-phospho-D-ribosylamino)pyrimidin-4(3H)-one + 2 Orthophosphate (R00425, EC 3.5.4.25). Catalysed by 3,4-dihydroxy 2-butanone 4-phosphate synthase / GTP cyclohydrolase II: Cgl1595.
* 7,8-Dihydroneopterin => 7,8-Dihydroxanthopterin. 7,8-Dihydroneopterin + Oxygen <=> 7,8-Dihydroxanthopterin + Formate + Glycolaldehyde (R11037, EC 1.13.11.81). Catalysed by 7,8-dihydroneopterin aldolase/epimerase/oxygenase: Cgl2693.
* 7,8-Dihydroneopterin <=> 7,8-Dihydromonapterin (R11073, EC 5.1.99.8). Catalysed by 7,8-dihydroneopterin aldolase/epimerase/oxygenase: Cgl2693.
* Dihydrofolate <=> Folate. Dihydrofolate + NAD+ <=> Folate + NADH + H+ (R02235, EC 1.5.1.3). Catalysed by dihydrofolate reductase: Cgl0843.
* Folate => Tetrahydrofolate. Tetrahydrofolate + 2 NAD+ <=> Folate + 2 NADH + 2 H+ (R00937, EC 1.5.1.3). Catalysed by dihydrofolate reductase: Cgl0843.
* Tetrahydrofolate <=> THF-L-glutamate. ATP + Tetrahydrofolate + L-Glutamate <=> ADP + Orthophosphate + THF-L-glutamate (R00942, EC 6.3.2.17). Catalysed by dihydrofolate synthase / folylpolyglutamate synthase: Cgl2375.
* Folate => Tetrahydrofolate. Tetrahydrofolate + 2 NADP+ <=> Folate + 2 NADPH + 2 H+ (R00940, EC 1.5.1.3). Catalysed by dihydrofolate reductase: Cgl0843.
* Dihydrofolate <=> Folate. Dihydrofolate + NADP+ <=> Folate + NADPH + H+ (R02236, EC 1.5.1.3). Catalysed by dihydrofolate reductase: Cgl0843.
* 4a-Hydroxytetrahydrobiopterin => Dihydrobiopterin. 4a-Hydroxytetrahydrobiopterin <=> Dihydrobiopterin + H2O (R04734, EC 4.2.1.96). Catalysed by 4a-hydroxytetrahydrobiopterin dehydratase: Cgl0465.
* 7,8-Dihydrobiopterin => Tetrahydrobiopterin. Tetrahydrobiopterin + NADP+ <=> 7,8-Dihydrobiopterin + NADPH + H+ (R11765, EC 1.5.1.3). Catalysed by dihydrofolate reductase: Cgl0843.
* Chorismate => 4-Amino-4-deoxychorismate. Chorismate + L-Glutamine <=> 4-Amino-4-deoxychorismate + L-Glutamate (R01716, EC 2.6.1.85). Catalysed by para-aminobenzoate synthetase: Cgl0997.
* 4-Amino-4-deoxychorismate => 4-Aminobenzoate. 4-Amino-4-deoxychorismate <=> 4-Aminobenzoate + Pyruvate (R05553, EC 4.1.3.38). Catalysed by 4-amino-4-deoxychorismate lyase: Cgl2580.
* THF-polyglutamate <=> THF-polyglutamate. ATP + THF-polyglutamate(n) + L-Glutamate <=> ADP + Orthophosphate + THF-polyglutamate(n+1) (R04241, EC 6.3.2.17). Catalysed by dihydrofolate synthase / folylpolyglutamate synthase: Cgl2375.

The pathway described above: Folate biosynthesis - Corynebacterium glutamicum ATCC 13032 (Kyowa Hakko)
KEGG pathway cgl00790
Class: Metabolism > Metabolism of cofactors and vitamins

## Modules complete in this genome
* Tetrahydrofolate biosynthesis, GTP => THF (M00126)
